Starch and sucrose metabolism in Bacteroides sp. D2
Subsystem of Bacteroides sp. D2 (cgj-tang/MAMBO_MCMC_run), a genome-scale metabolic model of Bacteroides sp. D2. It holds 9 reactions and 39 genes.
The model file names no subsystems; reactions are grouped by the subsystem or pathway that their identifiers have in BiGG, VMH, KEGG or MetaCyc, so a group may be only a fragment of its pathway.

reaction | equation | compartment | EC | gene rule | PMID
BGLA: 1,4-beta-D-Glucan glucohydrolase | cellobiose + H2O => 2 D-glucose | cytosol | 3.2.1.21 | 0000000.0.peg.1400 or (0000000.0.peg.1975 and 0000000.0.peg.823) or (0000000.0.peg.2053 and 0000000.0.peg.2054) or 0000000.0.peg.2142 or (0000000.0.peg.2236 and 0000000.0.peg.2237) or 0000000.0.peg.2254 or 0000000.0.peg.2414 or 0000000.0.peg.2523 or 0000000.0.peg.2530 or 0000000.0.peg.2661 or 0000000.0.peg.2679 or 0000000.0.peg.3006 or (0000000.0.peg.3131 and 0000000.0.peg.3132) or 0000000.0.peg.3136 or 0000000.0.peg.832 | -
MADGBG: beta-glucosidase (methyl-alpha-D-glucoside) | H2O + alpha-Methyl-D-glucoside <=> D-glucose + methanol | cytosol | 3.2.1.21 | 0000000.0.peg.1400 or (0000000.0.peg.1975 and 0000000.0.peg.823) or (0000000.0.peg.2053 and 0000000.0.peg.2054) or 0000000.0.peg.2142 or (0000000.0.peg.2236 and 0000000.0.peg.2237) or 0000000.0.peg.2254 or 0000000.0.peg.2414 or 0000000.0.peg.2523 or 0000000.0.peg.2530 or 0000000.0.peg.2661 or 0000000.0.peg.2679 or 0000000.0.peg.3006 or (0000000.0.peg.3131 and 0000000.0.peg.3132) or 0000000.0.peg.3136 or 0000000.0.peg.832 | -
MBDGBG: beta-glucosidase | H2O + beta-Methylglucoside <=> D-glucose + methanol | cytosol | 3.2.1.21 | 0000000.0.peg.1400 or (0000000.0.peg.1975 and 0000000.0.peg.823) or (0000000.0.peg.2053 and 0000000.0.peg.2054) or 0000000.0.peg.2142 or (0000000.0.peg.2236 and 0000000.0.peg.2237) or 0000000.0.peg.2254 or 0000000.0.peg.2414 or 0000000.0.peg.2523 or 0000000.0.peg.2530 or 0000000.0.peg.2661 or 0000000.0.peg.2679 or 0000000.0.peg.3006 or (0000000.0.peg.3131 and 0000000.0.peg.3132) or 0000000.0.peg.3136 or 0000000.0.peg.832 | -
MLTP4: Maltose phosphorylase | Maltose + phosphate <=> beta D-Glucose 1-phosphate + D-glucose | cytosol | 2.4.1.8 | 0000000.0.peg.4062 | -
TREGLUDR2: alpha,alpha-Trehalose:orthophosphate beta-D-glucosyltransferase | phosphate + Trehalose <=> beta D-Glucose 1-phosphate + D-glucose | cytosol | 2.4.1.64 | 0000000.0.peg.4062 | -
BGLAr: 1,4-beta-D-Glucan glucohydrolase, reversible | cellobiose + H2O <=> 2 beta D-glucose | cytosol | 3.2.1.21 | 0000000.0.peg.1400 or (0000000.0.peg.1975 and 0000000.0.peg.823) or (0000000.0.peg.2052 and 0000000.0.peg.2053 and 0000000.0.peg.2054) or 0000000.0.peg.2130 or 0000000.0.peg.2142 or (0000000.0.peg.2236 and 0000000.0.peg.2237) or (0000000.0.peg.2253 and 0000000.0.peg.2254) or 0000000.0.peg.2414 or (0000000.0.peg.2523 and 0000000.0.peg.2524) or 0000000.0.peg.2530 or 0000000.0.peg.2661 or 0000000.0.peg.2679 or (0000000.0.peg.2705 and 0000000.0.peg.2706) or 0000000.0.peg.3006 or (0000000.0.peg.3131 and 0000000.0.peg.3132) or 0000000.0.peg.3136 or (0000000.0.peg.3637 and 0000000.0.peg.3638) or 0000000.0.peg.4156 or (0000000.0.peg.4767 and 0000000.0.peg.4768) or 0000000.0.peg.832 | -
GLCP3: Glycogen phosphorylase | Glycogen + H+ + phosphate <=> D-Glucose 1-phosphate + glycogen(n-1) | cytosol | 2.4.1.1 | 0000000.0.peg.4975 | -
G1PCT: Glucose-1-phosphate cytidylyltransferase (EC 2.7.7.33) | CTP + D-Glucose 1-phosphate + H+ <=> CDPglucose + Diphosphate | cytosol | 2.7.7.33 | 0000000.0.peg.3577 or 0000000.0.peg.880 | -
MALT: alpha-glucosidase | H2O + Maltose => 2 D-glucose | cytosol | 3.2.1.20 | 0000000.0.peg.1521 or 0000000.0.peg.2346 or 0000000.0.peg.4498 or 0000000.0.peg.4765 or 0000000.0.peg.727 | -